One subsystem of blankName (saracardoso/Metabolic_Models), a genome-scale metabolic model of Homo sapiens: 19 reactions and 15 genes.

1. MAR04715, EC 2.7.1.33, 2.7.1.34
   ATP + pantetheine -> ADP + H+ + phosphopantetheine  (mitochondria)
   Genes: PANK3 or PANK2 or PANK1 or PANK4
   Evidence: PMID 13163064, 15105273, 15659606 Closed in the default model.

2. MAR04734, EC 2.7.7.3
   ATP + H+ + phosphopantetheine -> dephospho-CoA + PPi  (mitochondria)
   Genes: COASY
   Evidence: PMID 11923312, 11994049, 13163064, 15893380

3. MAR04058, EC 2.7.1.24
   ATP + dephospho-CoA -> ADP + CoA + H+  (mitochondria)
   Genes: COASY
   Evidence: PMID 11923312, 11994049, 13163064, 15893380

4. MAR04731, EC 2.7.1.33
   (R)-4-phosphopantothenoyl-cysteine + ADP + H+ <-> ATP + N-pantothenoylcysteine  (mitochondria)
   Genes: PANK3 or PANK2 or PANK1 or PANK4
   Evidence: PMID 10625688, 13630913, 15105273, 15659606, 16040613

5. MAR04733, EC 4.1.1.36
   (R)-4-phosphopantothenoyl-cysteine + H+ -> CO2 + phosphopantetheine  (mitochondria)
   Genes: PPCDC
   Evidence: PMID 11923312, 13630913, 15893380, 4459135, 6061681

6. MAR07731, EC 3.1.3.2
   CoA + H2O -> dephospho-CoA + Pi  (lysosome)
   Genes: ACP2

7. MAR03871, EC 2.7.1.24
   ATP + dephospho-CoA -> ADP + CoA + H+  (cytosol)
   Genes: COASY
   Evidence: PMID 11923312, 11994049, 13163064, 15893380

8. MAR04498, EC 3.1.4.14
   [ACP] + H2O -> apo-[ACP] + H+ + phosphopantetheine  (cytosol)
   Evidence: PMID 220505, 5671058

9. MAR04500, EC 2.7.8.-
   apo-[ACP] + CoA -> [ACP] + H+ + PAP  (cytosol)
   Genes: AASDHPPT
   Evidence: PMID 12815048, 4561013

10. MAR04727, EC 2.7.7.3
   ATP + H+ + phosphopantetheine <-> dephospho-CoA + PPi  (cytosol)
   Genes: COASY
   Evidence: PMID 11923312, 11994049, 13163064, 15893380

11. MAR04732, EC 3.6.1.9
   dephospho-CoA + H2O -> AMP + 2 H+ + phosphopantetheine  (cytosol)
   Genes: ENPP3 or ENPP1
   Evidence: PMID 11579996, 11946484 Closed in the default model.

12. MAR08792
   H2O + phosphopantetheine -> pantetheine + Pi  (cytosol)

13. MAR04714, EC 2.7.1.33, 2.7.1.34
   ATP + pantetheine -> ADP + H+ + phosphopantetheine  (cytosol)
   Genes: PANK3 or PANK2 or PANK1 or PANK4
   Evidence: PMID 13163064, 15105273, 15659606 Closed in the default model.

14. MAR04717, EC 3.5.1.92
   H2O + pantetheine <-> cysteamine + pantothenate  (cytosol)
   Genes: VNN1 or VNN2
   Evidence: PMID 13163064

15. MAR04718, EC 2.7.1.33
   ATP + pantothenate -> ADP + D-4-phosphopantothenate + H+  (cytosol)
   Genes: PANK3 or PANK2 or PANK1 or PANK4
   Evidence: PMID 10625688, 11923312, 13630913, 15105273, 15659606, 15893380, 16040613, 17242360, 2995137, 2999132, 4337331, 7084227

16. MAR04723, EC 6.3.2.5
   CTP + cysteine + D-4-phosphopantothenate -> (R)-4-phosphopantothenoyl-cysteine + CMP + H+ + PPi  (cytosol)
   Genes: PPCS
   Evidence: PMID 11923312, 12906824, 15893380

17. MAR04725, EC 4.1.1.36
   (R)-4-phosphopantothenoyl-cysteine + H+ -> CO2 + phosphopantetheine  (cytosol)
   Genes: PPCDC
   Evidence: PMID 11923312, 13630913, 15893380, 4459135, 6061681

18. MAR04730, EC 2.7.1.33
   (R)-4-phosphopantothenoyl-cysteine + ADP + H+ <-> ATP + N-pantothenoylcysteine  (cytosol)
   Genes: PANK3 or PANK2 or PANK1 or PANK4
   Evidence: PMID 10625688, 13630913, 15105273, 15659606, 16040613

19. MAR04716, EC 4.1.1.30
   H+ + N-pantothenoylcysteine -> CO2 + pantetheine  (cytosol)
   Genes: GCDH or SYCE2
   Evidence: PMID 13163064 Closed in the default model.

Subsystem: Pantothenate and CoA biosynthesis